iG2583_1286 (pascalaldo/bigg_models_data): Exchange and demand reactions
Organism: an organism or community that the file does not name
343 reactions.

Boundary reactions, cytosol, leaves the system: p-Cresol; 5'-deoxyribose; Aminoacetaldehyde; S-Adenosyl-4-methylthio-2-oxobutanoate; (2R,4S)-2-methyl-2,3,3,4-tetrahydroxytetrahydrofuran; Oxamate.
Boundary reactions, extracellular space, leaves the system: (R)-Propane-1,2-diol; (S)-Propane-1,2-diol; 1,4-alpha-D-glucan; 1,5-Diaminopentane; 2',3'-Cyclic AMP; 2',3'-Cyclic CMP; 2',3'-Cyclic GMP; 2',3'-Cyclic UMP; 2,3-diaminopropionate; meso-2,6-Diaminoheptanedioate; 2-Dehydro-3-deoxy-D-gluconate; 3,4-Dihydroxyphenylacetaldehyde; 3'-AMP; 3'-cmp; 3'-GMP; 3-hydroxycinnamic acid; 3-Hydroxypropanoate; 3-(3-hydroxy-phenyl)propionate; 3'-UMP; 4-Aminobutanoate; 4-Hydroxyphenylacetaldehyde; 5-Dehydro-D-gluconate; 5-Methylthio-D-ribose; L-alanine-D-glutamate; L-alanine-D-glutamate-meso-2,6-diaminoheptanedioate; L-alanine-D-glutamate-meso-2,6-diaminoheptanedioate-D-alanine; L-alanine-L-glutamate; Acetate; Acetoacetate; Acetaldehyde; N-Acetyl-D-galactosamine; N-Acetyl-D-galactosamine 1-phosphate; N-Acetyl-D-glucosamine; N-Acetyl-D-glucosamine 1-phosphate; N-Acetyl-D-mannosamine; N-Acetylmuramate; N-Acetylneuraminate; 4-Amino-4-deoxy-L-arabinose modified core oligosaccharide lipid A; O-Acetyl-L-serine; Adenine; Adenosine; Adenosylcobalamin; silver; Agmatine; 2-Oxoglutarate; beta-Alanine; D-Alanine; L-Alanine; D-Alanyl-D-alanine; D-Allose; Allantoin; AMP; N-Acetyl-D-glucosamine(anhydrous)N-Acetylmuramic acid; L-Arabinose; Arbutin; aerobactin minus Fe3; Aerobactin; L-Arginine; L-Ascorbate; L-Asparagine; arsenite; L-Aspartate; Biotin; Butyrate (n-C4:0); butanesulfonate; Cobinamide; Cadmium; Cys-Gly; Choline; N,N'-diacetylchitobiose; Citrate; Chloramphenicol; CMP; core oligosaccharide lipid A; core oligosaccharide lipid A diphosphate; coprogen; coprogen unloaded (no Fe(III)); L-Carnitine; D-Carnitine; Cytosine; Cu+; Hydrogen cyanide; Cyanate; D-Cysteine; L-Cysteine; Cytidine; Deoxyadenosine; dAMP; Decanoate (n-C10:0); dCMP; Deoxycytidine; Dodecanoate (n-C12:0); dGMP; Deoxyguanosine; Dihydroxyacetone; dIMP; Deoxyinosine; Dimethyl sulfide; Dimethyl sulfoxide; Dopamine; doxorubicin; dTMP; dUMP; Deoxyuridine; (enterobacterial common antigen)x4 core oligosaccharide lipid A; phosphoethanolamine KDO(2)-lipid (A); Enterochelin; Ethanolamine; ethanesulfonate; Ethanol; D-Fructose 6-phosphate; Formaldehyde; Fe(III)dicitrate; ferric 2,3-dihydroxybenzoylserine; Fe(III)hydroxamate; Fe(III)hydoxamate, unloaded; Ferrichrome; Ferrichrome minus Fe(III); Fe-enterobactin; ferroxamine; ferroxamine minus Fe(3); Formate; D-Fructose; fructoselysine; D-Fructuronate; L-Fucose; Fumarate; fusidic acid; D-Glucose 1-phosphate; sn-Glycero-3-phosphocholine; sn-Glycero-3-phosphoethanolamine; Glycerophosphoglycerol; sn-Glycero-3-phospho-1-inositol; Glycerophosphoserine; D-Glucose 6-phosphate; D-Galactose; beta D-Galactose; alpha-D-Galactose 1-phosphate; D-Galactarate; D-Galactonate; L-Galactonate; Galactitol; D-Galacturonate; D-Glucosamine; D-Glucosamine 6-phosphate; gamma-butyrobetaine; GDP; D-Gluconate; D-Glucarate; D-Glucuronate.
Boundary reactions, extracellular space, leaves the system: D-Glucuronate 1-phosphate; L-Glutamine; L-Glutamate; Glycine; D-Glyceraldehyde; Glycine betaine; Glycerol; (R)-Glycerate; Glycerol 2-phosphate; Glycerol 3-phosphate; Glycolate; GMP; Guanosine; Oxidized glutathione; Reduced glutathione; GTP; Guanine; H2; Hydrogen peroxide; Hydrogen sulfide; hepta-acylated core oligosaccharide lipid A (E. coli); hepta-acylated KDO(2)-lipid (A); Hexadecanoate (n-C16:0); Hexadecenoate (n-C16:1); Hg2+; L-Histidine; L-Homoserine; Hexanoate (n-C6:0); Hypoxanthine; L-Idonate; L-Isoleucine; IMP; Indole; myo-Inositol; Inosine; Isethionic acid; KDO(2)-lipid IV(A); D-Lactate; L-Lactate; Lactose; L-Leucine; KDO(2)-lipid (A); cold adapted KDO(2)-lipid (A); Lipoate; L-Lysine; L-Lyxose; D-Malate; L-Malate; Maltose; Maltohexaose; Maltopentaose; Maltotriose; Maltotetraose; D-Mannose; D-Mannose 6-phosphate; 2(alpha-D-Mannosyl)-D-glycerate; Melibiose; Methanol; D-Methionine; L-Methionine; L-methionine-R-sulfoxide; L-Methionine Sulfoxide; minocycline; myo-Inositol hexakisphosphate; S-Methyl-L-methionine; D-Mannitol; methanesulfonate; Nitrous oxide; Nicotinate; NMN; Nitric oxide; Nitrite; Nitrate; novobiocin; (O16 antigen)x4 core oligosaccharide lipid A; Superoxide anion; octadecanoate (n-C18:0); octadecenoate (n-C18:1); octanoate (n-C8:0); Ornithine; Orotate; Phenylacetaldehyde; Phenethylamine; L-Phenylalanine; Protoheme; (R)-Pantothenate; Propionate (n-C3:0); Propanal; Phenylpropanoate; Phosphonate; L-Proline; L-Prolinylglycine; psicoselysine; O-Phospho-L-serine; Putrescine; Pyridoxamine; Pyridoxal; Pyridoxine; Pyruvate; Quinate; alpha-D-Ribose 5-phosphate; rifampin; D-Ribose; L-Rhamnose; D-Sorbitol; D-Serine; L-Serine; Shikimate; sulfur dioxide; Sulfite; Spermidine; Succinate; Sucrose; sulfoacetate; D-tartrate; L-tartrate; Taurine; Thiocyanate; Thiamin; L-Threonine; L-Threonine O-3-phosphate; Thymine; Thymidine; trimethylamine; Trimethylamine N-oxide; Trehalose; L-Tryptophan; Thiosulfate; tetradecanoate (n-C14:0); tetradecenoate (n-C14:1); tetracycline; Tyramine; L-Tyrosine; Phosphotyrosine; UDP-N-acetyl-D-glucosamine; UDP-N-acetyl-D-galactosamine; UDPglucose; UDPgalactose; UDP-D-glucuronate; UMP; Uracil; Urea; Uridine; L-Valine; Xanthine; Xanthosine 5'-phosphate; Xanthosine; D-Xylose; L-Xylulose; 3 Hydroxyphenylacetic acid.
Boundary reactions, extracellular space, leaves the system: 4 Hydroxyphenylacetic acid; 3 Nitrotyramine; 6 Aminopenicillanic acid; Penicillin G; Phenylacetic acid; Salicin; D Galactosamine; Raffinose; O6 antigen x4 core oligosaccharide lipid A; D-Arabinose; 4-Hydroxyphenylacetate.
Boundary reactions, extracellular space, both ways: Calcium; Cob(I)alamin; Chloride; CO2; Co2+; Cu2+; Fe2+; Fe3+; D-Glucose; H+; H2O; potassium; magnesium; Mn2+; Molybdate; Sodium; Ammonium; nickel; O2; Phosphate; Selenate; selenite; Sulfate; tungstate; Zinc.
Boundary reactions, periplasm, leaves the system: 2 3 2'3' Tetrakis beta hydroxymyristoyl D glucosaminyl 1 6 beta D glucosamine 1 4' bisphosphate.